allOutput (diCenzo-GC/S_meliloti_pSymA_swapping): Naphthalene degradation
Organism: an organism or community that the file does not name
3 reactions and 1 gene.
The model file names no subsystems; reactions are grouped by the subsystem or pathway that their identifiers have in BiGG, VMH, KEGG or MetaCyc, so a group may be only a fragment of its pathway.

1. salicylate,NADH:oxygen oxidoreductase, EC 1.14.13.1
   2 H+ + NADH + O2 + 4-Hydroxymethylsalicylate => CO2 + H2O + NAD + 4-Hydroxymethylcatechol  (cytosol)
   Genes: smc02116

2. salicylate,NADH:oxygen oxidoreductase, EC 1.14.13.1
   2 H+ + NADH + O2 + m-Cresotic acid => CO2 + H2O + NAD + 4-Methylcatechol  (cytosol)
   Genes: smc02116

3. salicylate,NADH:oxygen oxidoreductase, EC 1.14.13.1
   2 H+ + NADH + O2 + 3-Methylsalicylate => CO2 + H2O + NAD + 3-Methylcatechol  (cytosol)
   Genes: smc02116